A KEGG organism pathway
Organism: Fusobacterium mortiferum (Prokaryotes > Bacteria > Fusobacteriota > Fusobacterium)
Projected from a reference pathway through KEGG orthologs, so not all of it need apply to this organism.

Reaction sequence 1 (genes listed for only part of it)
1) IMP => Xanthosine 5'-phosphate. IMP + NAD+ + H2O <=> Xanthosine 5'-phosphate + NADH + H+ (R01130, EC 1.1.1.205). Catalysed by IMP dehydrogenase: C4N19_00910.
2) Xanthosine 5'-phosphate => GMP. ATP + Xanthosine 5'-phosphate + Ammonia <=> AMP + Diphosphate + GMP (R01230, EC 6.3.5.2). Catalysed by GMP synthase (glutamine-hydrolysing): C4N19_06385. Alternatively: ATP + Xanthosine 5'-phosphate + L-Glutamine + H2O <=> AMP + Diphosphate + GMP + L-Glutamate (R01231, EC 6.3.5.2). Catalysed by GMP synthase (glutamine-hydrolysing): C4N19_06385.
3) GMP <=> GDP. ATP + GMP <=> ADP + GDP (R00332, EC 2.7.4.8). Catalysed by guanylate kinase: C4N19_01740.
4) GDP <=> GTP. Reaction R00330. No gene is listed for this step.

Reaction sequence 2 (genes listed for only part of it)
1) ADP => dADP. dADP + Thioredoxin disulfide + H2O <=> Thioredoxin + ADP (R02017, EC 1.17.4.1). Catalysed by ribonucleoside-diphosphate reductase alpha chain: C4N19_07560, C4N19_07650; ribonucleoside-diphosphate reductase beta chain: C4N19_07555.
2) dADP <=> dATP. Reaction R01137. No gene is listed for this step.
3) New starting compound: GDP => dGDP. dGDP + Thioredoxin disulfide + H2O <=> GDP + Thioredoxin (R02019, EC 1.17.4.1). Catalysed by ribonucleoside-diphosphate reductase alpha chain: C4N19_07560, C4N19_07650; ribonucleoside-diphosphate reductase beta chain: C4N19_07555.
4) dGDP <=> dGTP. Reaction R01857. No gene is listed for this step.
5) New starting compound: CDP => dCDP. dCDP + Thioredoxin disulfide + H2O <=> Thioredoxin + CDP (R02024, EC 1.17.4.1). Catalysed by ribonucleoside-diphosphate reductase alpha chain: C4N19_07560, C4N19_07650; ribonucleoside-diphosphate reductase beta chain: C4N19_07555.
6) dCDP <=> dCTP. Reaction R02326. No gene is listed for this step.
7) New starting compound: UDP <=> dUDP. dUDP + Thioredoxin disulfide + H2O <=> Thioredoxin + UDP (R02018, EC 1.17.4.1). Catalysed by ribonucleoside-diphosphate reductase alpha chain: C4N19_07560, C4N19_07650; ribonucleoside-diphosphate reductase beta chain: C4N19_07555.
8) dUDP <=> dUTP. Reaction R02331. No gene is listed for this step.

Reaction sequence 3 (genes listed for only part of it)
1) UDP <=> dUDP. Reaction R02018 (C4N19_07560, C4N19_07650, C4N19_07555), as in step 7 of reaction sequence 2.
2) dUDP <=> dUTP. Reaction R02331. No gene is listed for this step.
3) dUTP => dUMP. dUTP + H2O <=> dUMP + Diphosphate (R02100, EC 3.6.1.23). Catalysed by dUTP diphosphatase: C4N19_12275.
4) dUMP => dTMP. dUMP + 5,10-Methylenetetrahydrofolate <=> Dihydrofolate + dTMP (R02101, EC 2.1.1.45). Catalysed by thymidylate synthase: thyA (C4N19_05350).
5) dTMP => dTDP. ATP + dTMP <=> ADP + dTDP (R02094, EC 2.7.4.9). Catalysed by dTMP kinase: C4N19_01865.
6) dTDP <=> dTTP. Reaction R02093. No gene is listed for this step.

Reaction sequence 4 (genes listed for only part of it)
1) IMP => N6-(1,2-Dicarboxyethyl)-AMP. GTP + IMP + L-Aspartate <=> GDP + Orthophosphate + N6-(1,2-Dicarboxyethyl)-AMP (R01135, EC 6.3.4.4). Catalysed by adenylosuccinate synthase: C4N19_04280.
2) N6-(1,2-Dicarboxyethyl)-AMP => AMP. N6-(1,2-Dicarboxyethyl)-AMP <=> Fumarate + AMP (R01083, EC 4.3.2.2). Catalysed by adenylosuccinate lyase: C4N19_01505.
3) AMP <=> ADP. ATP + AMP <=> 2 ADP (R00127, EC 2.7.4.3). Catalysed by adenylate kinase: C4N19_02010.
4) ADP <=> ATP. Reaction R00331. No gene is listed for this step.

Reaction sequence 5 (genes listed for only part of it)
1) UMP <=> UDP. ATP + UMP <=> ADP + UDP (R00158, EC 2.7.4.22). Catalysed by uridylate kinase: C4N19_01905.
2) UDP <=> UTP. Reaction R00156. No gene is listed for this step.
3) UTP => CTP. ATP + UTP + Ammonia <=> ADP + Orthophosphate + CTP (R00571, EC 6.3.4.2). Catalysed by CTP synthase: C4N19_09560. Alternatively: ATP + UTP + L-Glutamine + H2O <=> ADP + Orthophosphate + CTP + L-Glutamate (R00573, EC 6.3.4.2). Catalysed by CTP synthase: C4N19_09560.
4) CTP <=> CDP. Reaction R00570. No gene is listed for this step.

Further reactions
  Adenosine => Inosine. Adenosine + H2O <=> Inosine + Ammonia (R01560, EC 3.5.4.4). Catalysed by purine-nucleoside/S-methyl-5'-thioadenosine phosphorylase / adenosine deaminase: pgeF (C4N19_03660).
  Inosine <=> Hypoxanthine. Inosine + Orthophosphate <=> Hypoxanthine + alpha-D-Ribose 1-phosphate (R01863, EC 2.4.2.1). Catalysed by purine-nucleoside phosphorylase: deoD (C4N19_04140); purine-nucleoside/S-methyl-5'-thioadenosine phosphorylase / adenosine deaminase: pgeF.
  Guanosine <=> Guanine. Guanosine + Orthophosphate <=> Guanine + alpha-D-Ribose 1-phosphate (R02147, EC 2.4.2.1). Catalysed by purine-nucleoside phosphorylase: deoD; purine-nucleoside/S-methyl-5'-thioadenosine phosphorylase / adenosine deaminase: pgeF.
  Adenine <=> AMP. AMP + Diphosphate <=> Adenine + 5-Phospho-alpha-D-ribose 1-diphosphate (R00190, EC 2.4.2.7). Catalysed by adenine phosphoribosyltransferase: C4N19_13350.
  Adenine => Hypoxanthine. Adenine + H2O <=> Hypoxanthine + Ammonia (R01244, EC 3.5.4.2). Catalysed by adenine deaminase: C4N19_02795, ade (C4N19_06275).
  Hypoxanthine => IMP. IMP + Diphosphate <=> Hypoxanthine + 5-Phospho-alpha-D-ribose 1-diphosphate (R01132, EC 2.4.2.8). Catalysed by hypoxanthine phosphoribosyltransferase: hpt (C4N19_10920).
  Deoxyguanosine <=> Guanine. Deoxyguanosine + Orthophosphate <=> Guanine + 2-Deoxy-D-ribose 1-phosphate (R01969, EC 2.4.2.1). Catalysed by purine-nucleoside phosphorylase: deoD.
  Guanine => GMP. GMP + Diphosphate <=> Guanine + 5-Phospho-alpha-D-ribose 1-diphosphate (R01229, EC 2.4.2.22, 2.4.2.8). Catalysed by hypoxanthine phosphoribosyltransferase: hpt; xanthine phosphoribosyltransferase: C4N19_09175.
  dGMP <=> dGDP. ATP + dGMP <=> ADP + dGDP (R02090, EC 2.7.4.8). Catalysed by guanylate kinase: C4N19_01740.
  Uracil => UMP. UMP + Diphosphate <=> Uracil + 5-Phospho-alpha-D-ribose 1-diphosphate (R00966, EC 2.4.2.9). Catalysed by uracil phosphoribosyltransferase: C4N19_00625.
  Uridine => UMP. ATP + Uridine <=> ADP + UMP (R00964, EC 2.7.1.48). Catalysed by uridine kinase: C4N19_07410, C4N19_12220.
  Uridine => UMP. GTP + Uridine <=> GDP + UMP (R00968, EC 2.7.1.48). Catalysed by uridine kinase: C4N19_07410, C4N19_12220.
  Uridine <=> Uracil. Uridine + Orthophosphate <=> Uracil + alpha-D-Ribose 1-phosphate (R01876, EC 2.4.2.3). Catalysed by uridine phosphorylase: udp (C4N19_04155).
  Cytidine => CMP. ATP + Cytidine <=> ADP + CMP (R00513, EC 2.7.1.48). Catalysed by uridine kinase: C4N19_07410, C4N19_12220.
  CMP <=> CDP. ATP + CMP <=> ADP + CDP (R00512, EC 2.7.4.25). Catalysed by CMP/dCMP kinase: C4N19_04265.
  Cytidine => CMP. GTP + Cytidine <=> GDP + CMP (R00517, EC 2.7.1.48). Catalysed by uridine kinase: C4N19_07410, C4N19_12220.
  Cytidine => Uridine. Cytidine + H2O <=> Uridine + Ammonia (R01878, EC 3.5.4.5). Catalysed by cytidine deaminase: cdd (C4N19_04145).
  dCMP => dUMP. dCMP + H2O <=> dUMP + Ammonia (R01663, EC 3.5.4.12). Catalysed by dCMP deaminase: C4N19_03570.
  dUMP => dUDP. ATP + dUMP <=> ADP + dUDP (R02098, EC 2.7.4.9). Catalysed by dTMP kinase: C4N19_01865.
  Deoxyuridine => dUMP. ATP + Deoxyuridine <=> ADP + dUMP (R02099, EC 2.7.1.21). Catalysed by thymidine kinase: C4N19_08665.
  dCMP <=> dCDP. ATP + dCMP <=> ADP + dCDP (R01665, EC 2.7.4.25). Catalysed by CMP/dCMP kinase: C4N19_04265.
  Deoxycytidine => Deoxyuridine. Deoxycytidine + H2O <=> Deoxyuridine + Ammonia (R02485, EC 3.5.4.5). Catalysed by cytidine deaminase: cdd.
  dCTP => dUTP. dCTP + H2O <=> dUTP + Ammonia (R02325, EC 3.5.4.13). Catalysed by dCTP deaminase: dcd (C4N19_01060).
  Thymidine => dTMP. ATP + Thymidine <=> ADP + dTMP (R01567, EC 2.7.1.21). Catalysed by thymidine kinase: C4N19_08665.
  dTTP => dTMP. dTTP + H2O <=> dTMP + Diphosphate (R11323, EC 3.6.1.9, 3.6.1.-). Catalysed by nucleoside triphosphate diphosphatase: C4N19_02580; nucleoside triphosphate pyrophosphatase: maf (C4N19_12665).
  Adenosine <=> Adenine. Adenosine + Orthophosphate <=> Adenine + alpha-D-Ribose 1-phosphate (R01561, EC 2.4.2.1). Catalysed by purine-nucleoside phosphorylase: deoD; purine-nucleoside/S-methyl-5'-thioadenosine phosphorylase / adenosine deaminase: pgeF.
  Xanthine => Xanthosine 5'-phosphate. Xanthosine 5'-phosphate + Diphosphate <=> Xanthine + 5-Phospho-alpha-D-ribose 1-diphosphate (R02142, EC 2.4.2.22, 2.4.2.8). Catalysed by hypoxanthine phosphoribosyltransferase: hpt; xanthine phosphoribosyltransferase: C4N19_09175.
  Xanthosine <=> Xanthine. Xanthosine + Orthophosphate <=> Xanthine + alpha-D-Ribose 1-phosphate (R02297, EC 2.4.2.1). Catalysed by purine-nucleoside phosphorylase: deoD.
  ATP => AMP. ATP + H2O <=> AMP + Diphosphate (R00087, EC 3.6.1.9). Catalysed by nucleoside triphosphate diphosphatase: C4N19_02580.
  ATP => dATP. ATP + Formate <=> dATP + CO2 + H2O (R11634, EC 1.1.98.6). Catalysed by ribonucleoside-triphosphate reductase (formate): C4N19_00130.
  GTP => GMP. GTP + H2O <=> GMP + Diphosphate (R00426, EC 3.6.1.9). Catalysed by nucleoside triphosphate diphosphatase: C4N19_02580.
  GTP => dGTP. GTP + Formate <=> dGTP + CO2 + H2O (R11633, EC 1.1.98.6). Catalysed by ribonucleoside-triphosphate reductase (formate): C4N19_00130.
  UTP => UMP. UTP + H2O <=> UMP + Diphosphate (R00662, EC 3.6.1.9, 3.6.1.-). Catalysed by nucleoside triphosphate diphosphatase: C4N19_02580; nucleoside triphosphate pyrophosphatase: maf.
  UTP => dUTP. UTP + Formate <=> dUTP + CO2 + H2O (R11635, EC 1.1.98.6). Catalysed by ribonucleoside-triphosphate reductase (formate): C4N19_00130.
  CTP => CMP. CTP + H2O <=> CMP + Diphosphate (R00515, EC 3.6.1.9, 3.6.1.-). Catalysed by nucleoside triphosphate diphosphatase: C4N19_02580; nucleoside triphosphate pyrophosphatase: maf.
  CTP => dCTP. CTP + Formate <=> dCTP + CO2 + H2O (R11636, EC 1.1.98.6). Catalysed by ribonucleoside-triphosphate reductase (formate): C4N19_00130.
  XTP => Xanthosine 5'-phosphate. XTP + H2O <=> Xanthosine 5'-phosphate + Diphosphate (R02720, EC 3.6.1.66). Catalysed by XTP/dITP diphosphohydrolase: C4N19_12480.
  dITP => 2'-Deoxyinosine 5'-phosphate. dITP + H2O <=> 2'-Deoxyinosine 5'-phosphate + Diphosphate (R03531, EC 3.6.1.66). Catalysed by XTP/dITP diphosphohydrolase: C4N19_12480.
  Deoxyinosine <=> Hypoxanthine. Deoxyinosine + Orthophosphate <=> Hypoxanthine + 2-Deoxy-D-ribose 1-phosphate (R02748, EC 2.4.2.1). Catalysed by purine-nucleoside phosphorylase: deoD.
  dAMP <=> dADP. ATP + dAMP <=> ADP + dADP (R01547, EC 2.7.4.3). Catalysed by adenylate kinase: C4N19_02010.
  Deoxyadenosine <=> Adenine. Deoxyadenosine + Orthophosphate <=> Adenine + 2-Deoxy-D-ribose 1-phosphate (R02557, EC 2.4.2.1). Catalysed by purine-nucleoside phosphorylase: deoD.

This pathway is Nucleotide metabolism - Fusobacterium mortiferum.
KEGG pathway fmo01232
Class: Pathway map
